SRR9222082.asm1 (Gibbons-Lab/2021_microbiome_course_data): Metabolite Repair
Organism: an organism or community that the file does not name
8 reactions and 2 genes.
The model file names no subsystems; reactions are grouped by the subsystem or pathway that their identifiers have in BiGG, VMH, KEGG or MetaCyc, so a group may be only a fragment of its pathway.

- H2O + Nicotinamide adenine dinucleotide - reduced -> (R)-NADHX in the cytosol. NADH hydratase, encoded by k141_20_113 (can also be spontaneous).
- Adenosine 5'-(3-{5-[(2S)-5-carbamoyl-2-hydroxy-3,4-dihydropyridin-1-yl]-5-deoxy-?-D-ribofuranosyl} dihydrogen diphosphate) <-> (R)-NADHX in the cytosol. NADHX epimerase, encoded by k141_41_39.
- H2O + Nicotinamide adenine dinucleotide - reduced -> Adenosine 5'-(3-{5-[(2S)-5-carbamoyl-2-hydroxy-3,4-dihydropyridin-1-yl]-5-deoxy-?-D-ribofuranosyl} dihydrogen diphosphate) in the cytosol. NADH hydratase, encoded by k141_20_113 (can also be spontaneous).
- ADP + Adenosine 5'-(3-{5-[(2S)-5-carbamoyl-2-hydroxy-3,4-dihydropyridin-1-yl]-5-deoxy-?-D-ribofuranosyl} dihydrogen diphosphate) -> AMP + H+ + Nicotinamide adenine dinucleotide - reduced + Phosphate in the cytosol. NADHX dehydratase, encoded by k141_41_39.
- H2O + Nicotinamide adenine dinucleotide phosphate - reduced -> (R)-NADPHX in the cytosol. NADPH hydratase, encoded by k141_20_113 (can also be spontaneous).
- (R)-NADPHX <-> (S)-NADPHX in the cytosol. NADPHX epimerase, encoded by k141_41_39.
- ADP + (S)-NADPHX -> AMP + H+ + Nicotinamide adenine dinucleotide phosphate - reduced + Phosphate in the cytosol. NADPHX dehydratase, encoded by k141_41_39.
- H2O + Nicotinamide adenine dinucleotide phosphate - reduced -> (S)-NADPHX in the cytosol. NADPH hydratase, encoded by k141_20_113 (can also be spontaneous).

Genes: k141_20_113, k141_41_39